Lactobacillus sakei subsp. sakei LS25 (Tjmoutinho/Lactobacillus): Retinol metabolism
Organism: Latilactobacillus sakei subsp. sakei LS25
4 reactions and 5 genes.
The model file names no subsystems; reactions are grouped by the subsystem or pathway that their identifiers have in BiGG, VMH, KEGG or MetaCyc, so a group may be only a fragment of its pathway.

reaction | equation | compartment | EC | gene rule | PMID
Palmitoyl-CoA:retinol O-acyltransferase | Palmitoyl-CoA + Retinol ⇌ CoA + Retinol palmitate | cytosol | 2.3.1.76 | 1285582_._4_._peg_._1383 | -
Acyl-CoA:retinol O-acyltransferase | Retinol + Acyl-CoA ⇌ CoA + H+ + Retinyl ester | cytosol | 2.3.1.76 | 1285582_._4_._peg_._1383 | -
Retinol:NAD+ oxidoreductase | NAD + Retinol ⇌ NADH + H+ + Retinal | cytosol | 1.1.1.1, 1.1.1.105 | 1285582_._4_._peg_._1751 or 1285582_._4_._peg_._423 or 1285582_._4_._peg_._581 or 1285582_._4_._peg_._981 | -
Palmitoyl-CoA:retinol O-acyltransferase | Palmitoyl-CoA + 11-cis-Retinol ⇌ CoA + 11-cis-Retinyl palmitate | cytosol | 2.3.1.76 | 1285582_._4_._peg_._1383 | -